One subsystem of Coccomyxa_subellipsoidea_C-169_SEED_model (dengxiao01/model_contorl), a genome-scale metabolic model of Coccomyxa subellipsoidea: 10 reactions and 6 genes.
The model file names no subsystems; reactions are grouped by the subsystem or pathway that their identifiers have in BiGG, VMH, KEGG or MetaCyc, so a group may be only a fragment of its pathway.

reaction | equation | compartment | EC | gene rule | PMID
UDP D glucuronate carboxy lyase UDP D xylose forming | H+ + UDPglucuronate → CO2 + UDP-xylose | cytosol_0 | 4.1.1.35 | 64859 | -
sucrose alpha glucohydrolase d0 | H2O + Sucrose → ALPHA-D-GLUCOSE + FRUCTOSE | stroma_0 | 3.2.1.20, 3.2.1.26, 3.2.1.48 | unknown gene | -
ATP:D-fructose 6-phosphotransferase | ATP + FRUCTOSE → ADP + H+ + 6-O-phosphonato-beta-D-fructofuranose | stroma_0 | 2.7.1.1, 2.7.1.4 | 54271 | -
sucrose alpha glucohydrolase m0 | H2O + Sucrose → ALPHA-D-GLUCOSE + FRUCTOSE | mitochondria_0 | 3.2.1.20, 3.2.1.26, 3.2.1.48 | unknown gene | -
ATP:D-fructose 6-phosphotransferase | ATP + FRUCTOSE → ADP + H+ + 6-O-phosphonato-beta-D-fructofuranose | mitochondria_0 | 2.7.1.1, 2.7.1.4 | 35244 or 24901 | -
sucrose alpha glucohydrolase n0 | H2O + Sucrose → ALPHA-D-GLUCOSE + FRUCTOSE | nucleus_0 | 3.2.1.20, 3.2.1.26, 3.2.1.48 | unknown gene | -
sucrose 6F phosphate phosphohydrolase | H2O + 6-Phosphosucrose ⇌ Phosphate + Sucrose | cytosol_0 | 3.1.3.24 | 15248 | -
sucrose alpha glucohydrolase | H2O + Sucrose → ALPHA-D-GLUCOSE + FRUCTOSE | cytosol_0 | 3.2.1.20, 3.2.1.26, 3.2.1.48 | unknown gene | -
ATP:D-fructose 6-phosphotransferase | ATP + FRUCTOSE → ADP + H+ + 6-O-phosphonato-beta-D-fructofuranose | cytosol_0 | 2.7.1.1, 2.7.1.4 | 54271 | -
UDP glucose D fructose 6 phosphate 2 alpha D glucosyltransferase | UDP-glucose + 6-O-phosphonato-beta-D-fructofuranose ⇌ UDP + 6-Phosphosucrose | cytosol_0 | 2.4.1.14 | 48006 | -

Subsystem: Starch and sucrose metabolism